Unassigned in Staphylococcus sciuri subsp sciuri Z8
Subsystem of AGORA2 Staphylococcus sciuri subsp sciuri Z8, a genome-scale metabolic model of Staphylococcus sciuri subsp sciuri Z8, version 2.01. It holds 6 reactions and 6 genes.

- H+ + Oxaloacetate => CO2 + Pyruvate in the cytosol. Oxaloacetate Decarboxylase (EC 1.1.1.38, 1.1.1.40, 4.1.1.-, 4.1.1.3), encoded by g.244081.CDS.2143.
- ATP + H+ + Propionate => Propinol adenylate + Diphosphate in the cytosol. Propanoate:CoA ligase (AMP-forming) irreversible, encoded by g.244081.CDS.1134.
- Propinol adenylate + CoA <=> AMP + H+ + Propanoyl-CoA in the cytosol. Propinol Adenylate:Coa Ligase (AMP-Forming) Ec:6.2.1.17 Ec:6.2.1.1, encoded by g.244081.CDS.1134.
- ATP + D-glycerate => 3-Phospho-D-glycerate + ADP + H+ in the cytosol. ATP:(R)-Glycerate 3-Phosphotransferase Ec:2.7.1.31, encoded by g.244081.CDS.1125 or g.244081.CDS.1398 or g.244081.CDS.1863.
- Isocitrate + NADP+ <=> oxalatosuccinate(3-) + H+ + NADPH in the cytosol. Isocitrate:NADP+ Oxidoreductase (Decarboxylating) Ec:1.1.1.42, encoded by g.244081.CDS.75.
- oxalatosuccinate(3-) + H+ => 2-Oxoglutarate + CO2 in the cytosol. Oxalosuccinate:NADP+ Oxidoreductase (Decarboxylating) Ec:1.1.1.42, encoded by g.244081.CDS.75.

Genes: g.244081.CDS.2143, g.244081.CDS.75, g.244081.CDS.1134, g.244081.CDS.1125, g.244081.CDS.1398, g.244081.CDS.1863